Glycerophospholipid metabolism in Escherichia coli str. K-12 substr. MG1655 (part 1 of 2)
Subsystem of iML1515_trimmed_acetate_fva99 (PhysiCelldFBA/dfba_sbml_models), a genome-scale metabolic model of Escherichia coli str. K-12 substr. MG1655. It holds 222 reactions and 23 genes.
The model file names no subsystems; reactions are grouped by the subsystem or pathway that their identifiers have in BiGG, VMH, KEGG or MetaCyc, so a group may be only a fragment of its pathway.

- H2O + Phosphatidylethanolamine (ditetradecanoyl, n-C14:0) -> 2-Acyl-sn-glycero-3-phosphoethanolamine (n-C14:0) + H+ + Tetradecanoate (n-C14:0) in the periplasm. Phospholipase A1 (phosphatidylethanolamine, n-C14:0) (periplasm), encoded by pldA.
- 2-Acyl-sn-glycero-3-phosphoethanolamine (n-C14:0) + H2O -> Sn-Glycero-3-phosphoethanolamine + H+ + Tetradecanoate (n-C14:0) in the cytosol. Lysophospholipase L2 (2-acylglycerophosphoethanolamine, n-C14:0), encoded by pldB.
- Sn-Glycero-3-phosphoethanolamine + H2O -> Ethanolamine + Glycerol 3-phosphate + H+ in the cytosol. Glycerophosphodiester phosphodiesterase (Glycerophosphoethanolamine) (EC 3.1.4.46, 3.1.4.2), encoded by ugpQ.
- CDP-1,2-dioctadecanoylglycerol + Glycerol 3-phosphate -> CMP + H+ + Phosphatidylglycerophosphate (dioctadecanoyl, n-C18:0) in the cytosol. Phosphatidylglycerol synthase (n-C18:0) (EC 2.7.8.5), encoded by pgsA.
- H2O + Phosphatidylglycerophosphate (dioctadecanoyl, n-C18:0) -> Phosphatidylglycerol (dioctadecanoyl, n-C18:0) + Phosphate in the cytosol. Phosphatidylglycerol phosphate phosphatase (n-C18:0) (EC 3.1.3.27), encoded by pgpA or pgpB.
- Glycerol 3-phosphate + Cis-tetradec-7-enoyl-[acyl-carrier protein] (n-C14:1) -> 1-tetradec-7-enoyl-sn-glycerol 3-phosphate + Acyl carrier protein in the cytosol. Glycerol-3-phosphate acyltransferase (C14:1) (EC 2.3.1.15), encoded by acpP and plsB.
- 1-tetradec-7-enoyl-sn-glycerol 3-phosphate + Cis-tetradec-7-enoyl-[acyl-carrier protein] (n-C14:1) -> Acyl carrier protein + 1,2-ditetradec-7-enoyl-sn-glycerol 3-phosphate in the cytosol. 1-tetradec-7-enoyl-sn-glycerol 3-phosphate O-acyltransferase (n-C14:1) (EC 2.3.1.51), encoded by plsC.
- CTP + H+ + 1,2-ditetradec-7-enoyl-sn-glycerol 3-phosphate -> CDP-1,2-ditetradec-7-enoylglycerol + Diphosphate in the cytosol. CDP-diacylglycerol synthetase (n-C14:1) (EC 2.7.7.41), encoded by cdsA.
- CDP-1,2-ditetradec-7-enoylglycerol + H2O -> CMP + 2 H+ + 1,2-ditetradec-7-enoyl-sn-glycerol 3-phosphate in the cytosol. CDP-Diacylglycerol pyrophostatase (n-C14:1) (EC 3.6.1.26), encoded by cdh.
- H2O + 1,2-ditetradec-7-enoyl-sn-glycerol 3-phosphate -> 1,2-Diacyl-sn-glycerol (ditetradec-7-enoyl, n-C14:1) + Phosphate in the cytosol. Phosphatidate phosphatase (n-C14:1), encoded by pgpB.
- 1,2-Diacyl-sn-glycerol (ditetradec-7-enoyl, n-C14:1) + ATP -> ADP + H+ + 1,2-ditetradec-7-enoyl-sn-glycerol 3-phosphate in the cytosol. Diacylglycerol kinase (n-C14:1), encoded by dgkA.
- CDP-1,2-ditetradec-7-enoylglycerol + Glycerol 3-phosphate -> CMP + H+ + Phosphatidylglycerophosphate (ditetradec-7-enoyl, n-C14:1) in the cytosol. Phosphatidylglycerol synthase (n-C14:1), encoded by pgsA.
- H2O + Phosphatidylglycerophosphate (ditetradec-7-enoyl, n-C14:1) -> Phosphatidylglycerol (ditetradec-7-enoyl, n-C14:1) + Phosphate in the cytosol. Phosphatidylglycerol phosphate phosphatase (n-C14:1), encoded by pgpA or pgpB.
- CDP-1,2-ditetradec-7-enoylglycerol + L-Serine -> CMP + H+ + Phosphatidylserine (ditetradec-7-enoyl, n-C14:1) in the cytosol. Phosphatidylserine syntase (n-C14:1), encoded by pssA.
- H+ + Phosphatidylserine (ditetradec-7-enoyl, n-C14:1) -> CO2 + Phosphatidylethanolamine (ditetradec-7-enoyl, n-C14:1) in the cytosol. Phosphatidylserine decarboxylase (n-C14:1), encoded by psd.
- Glycerol 3-phosphate + Cis-octadec-11-enoyl-[acyl-carrier protein] (n-C18:1) -> 1-octadec-11-enoyl-sn-glycerol 3-phosphate + Acyl carrier protein in the cytosol. Glycerol-3-phosphate acyltransferase (C18:1) (EC 2.3.1.15), encoded by acpP and plsB.
- 1-octadec-11-enoyl-sn-glycerol 3-phosphate + Cis-octadec-11-enoyl-[acyl-carrier protein] (n-C18:1) -> Acyl carrier protein + 1,2-dioctadec-11-enoyl-sn-glycerol 3-phosphate in the cytosol. 1-octadec-7-enoyl-sn-glycerol 3-phosphate O-acyltransferase (n-C18:1) (EC 2.3.1.51), encoded by plsC.
- CTP + H+ + 1,2-dioctadec-11-enoyl-sn-glycerol 3-phosphate -> CDP-1,2-dioctadec-11-enoylglycerol + Diphosphate in the cytosol. CDP-diacylglycerol synthetase (n-C18:1) (EC 2.7.7.41), encoded by cdsA.
- CDP-1,2-dioctadec-11-enoylglycerol + H2O -> CMP + 2 H+ + 1,2-dioctadec-11-enoyl-sn-glycerol 3-phosphate in the cytosol. CDP-Diacylglycerol pyrophostatase (n-C18:1) (EC 3.6.1.26), encoded by cdh.
- H2O + 1,2-dioctadec-11-enoyl-sn-glycerol 3-phosphate -> 1,2-Diacyl-sn-glycerol (dioctadec-11-enoyl, n-C18:1) + Phosphate in the cytosol. Phosphatidate phosphatase (n-C18:1), encoded by pgpB.
- 1,2-Diacyl-sn-glycerol (dioctadec-11-enoyl, n-C18:1) + ATP -> ADP + H+ + 1,2-dioctadec-11-enoyl-sn-glycerol 3-phosphate in the cytosol. Diacylglycerol kinase (n-C18:1), encoded by dgkA.
- CDP-1,2-dioctadec-11-enoylglycerol + Glycerol 3-phosphate -> CMP + H+ + Phosphatidylglycerophosphate (dioctadec-11-enoyl, n-C18:1) in the cytosol. Phosphatidylglycerol synthase (n-C18:1) (EC 2.7.8.5), encoded by pgsA.
- H2O + Phosphatidylglycerophosphate (dioctadec-11-enoyl, n-C18:1) -> Phosphatidylglycerol (dioctadec-11-enoyl, n-C18:1) + Phosphate in the cytosol. Phosphatidylglycerol phosphate phosphatase (n-C18:1) (EC 3.1.3.27), encoded by pgpB or pgpA.
- CDP-1,2-dioctadec-11-enoylglycerol + L-Serine -> CMP + H+ + Phosphatidylserine (dioctadec-11-enoyl, n-C18:1) in the cytosol. Phosphatidylserine syntase (n-C18:1) (EC 2.7.8.8), encoded by pssA.
- H+ + Phosphatidylserine (dioctadec-11-enoyl, n-C18:1) -> CO2 + Phosphatidylethanolamine (dioctadec-11-enoyl, n-C18:1) in the cytosol. Phosphatidylserine decarboxylase (n-C18:1) (EC 4.1.1.65), encoded by psd.
- Glycerol 3-phosphate + Myristoyl-ACP (n-C14:0ACP) -> 1-tetradecanoyl-sn-glycerol 3-phosphate + Acyl carrier protein in the cytosol. Glycerol-3-phosphate acyltransferase (C14:0) (EC 2.3.1.15), encoded by acpP and plsB.
- 1-tetradecanoyl-sn-glycerol 3-phosphate + Myristoyl-ACP (n-C14:0ACP) -> Acyl carrier protein + 1,2-ditetradecanoyl-sn-glycerol 3-phosphate in the cytosol. 1-tetradecanoyl-sn-glycerol 3-phosphate O-acyltransferase (n-C14:0) (EC 2.3.1.51), encoded by plsC.
- CTP + H+ + 1,2-ditetradecanoyl-sn-glycerol 3-phosphate -> CDP-1,2-ditetradecanoylglycerol + Diphosphate in the cytosol. CDP-diacylglycerol synthetase (n-C14:0) (EC 2.7.7.41), encoded by cdsA.
- CDP-1,2-ditetradecanoylglycerol + L-Serine -> CMP + H+ + Phosphatidylserine (ditetradecanoyl, n-C14:0) in the cytosol. Phosphatidylserine syntase (n-C14:0), encoded by pssA.
- H+ + Phosphatidylserine (ditetradecanoyl, n-C14:0) -> CO2 + Phosphatidylethanolamine (ditetradecanoyl, n-C14:0) in the cytosol. Phosphatidylserine decarboxylase (n-C14:0), encoded by psd.
- CDP-1,2-ditetradecanoylglycerol + H2O -> CMP + 2 H+ + 1,2-ditetradecanoyl-sn-glycerol 3-phosphate in the cytosol. CDP-Diacylglycerol pyrophostatase (n-C14:0) (EC 3.6.1.26), encoded by cdh.
- H2O + 1,2-ditetradecanoyl-sn-glycerol 3-phosphate -> 1,2-Diacyl-sn-glycerol (ditetradecanoyl, n-C14:0) + Phosphate in the cytosol. Phosphatidate phosphatase (n-C14:0), encoded by pgpB.
- 1,2-Diacyl-sn-glycerol (ditetradecanoyl, n-C14:0) + ATP -> ADP + H+ + 1,2-ditetradecanoyl-sn-glycerol 3-phosphate in the cytosol. Diacylglycerol kinase (n-C14:0), encoded by dgkA.
- CDP-1,2-ditetradecanoylglycerol + Glycerol 3-phosphate -> CMP + H+ + Phosphatidylglycerophosphate (ditetradecanoyl, n-C14:0) in the cytosol. Phosphatidylglycerol synthase (n-C14:0), encoded by pgsA.
- H2O + Phosphatidylglycerophosphate (ditetradecanoyl, n-C14:0) -> Phosphatidylglycerol (ditetradecanoyl, n-C14:0) + Phosphate in the cytosol. Phosphatidylglycerol phosphate phosphatase (n-C14:0), encoded by pgpA or pgpB.
- Glycerol 3-phosphate + Palmitoyl-ACP (n-C16:0ACP) -> 1-hexadecanoyl-sn-glycerol 3-phosphate + Acyl carrier protein in the cytosol. Glycerol-3-phosphate acyltransferase (C16:0) (EC 2.3.1.15), encoded by acpP and plsB.
- 1-hexadecanoyl-sn-glycerol 3-phosphate + Palmitoyl-ACP (n-C16:0ACP) -> Acyl carrier protein + 1,2-dihexadecanoyl-sn-glycerol 3-phosphate in the cytosol. 1-hexadecanoyl-sn-glycerol 3-phosphate O-acyltransferase (n-C16:0) (EC 2.3.1.51), encoded by plsC.
- CTP + H+ + 1,2-dihexadecanoyl-sn-glycerol 3-phosphate -> CDP-1,2-dihexadecanoylglycerol + Diphosphate in the cytosol. CDP-diacylglycerol synthetase (n-C16:0) (EC 2.7.7.41), encoded by cdsA.
- CDP-1,2-dihexadecanoylglycerol + H2O -> CMP + 2 H+ + 1,2-dihexadecanoyl-sn-glycerol 3-phosphate in the cytosol. CDP-Diacylglycerol pyrophostatase (n-C16:0) (EC 3.6.1.26), encoded by cdh.
- H2O + 1,2-dihexadecanoyl-sn-glycerol 3-phosphate -> 1,2-Diacyl-sn-glycerol (dihexadecanoyl, n-C16:0) + Phosphate in the cytosol. Phosphatidate phosphatase (n-C16:0) (EC 3.1.3.4), encoded by pgpB.
- 1,2-Diacyl-sn-glycerol (dihexadecanoyl, n-C16:0) + ATP -> ADP + H+ + 1,2-dihexadecanoyl-sn-glycerol 3-phosphate in the cytosol. Diacylglycerol kinase (n-C16:0) (EC 2.7.1.107), encoded by dgkA.
- CDP-1,2-dihexadecanoylglycerol + Glycerol 3-phosphate -> CMP + H+ + Phosphatidylglycerophosphate (dihexadecanoyl, n-C16:0) in the cytosol. Phosphatidylglycerol synthase (n-C16:0) (EC 2.7.8.5), encoded by pgsA.
- H2O + Phosphatidylglycerophosphate (dihexadecanoyl, n-C16:0) -> Phosphatidylglycerol (dihexadecanoyl, n-C16:0) + Phosphate in the cytosol. Phosphatidylglycerol phosphate phosphatase (n-C16:0) (EC 3.1.3.27), encoded by pgpA or pgpB.
- CDP-1,2-dihexadecanoylglycerol + L-Serine -> CMP + H+ + Phosphatidylserine (dihexadecanoyl, n-C16:0) in the cytosol. Phosphatidylserine syntase (n-C16:0) (EC 2.7.8.8), encoded by pssA.
- H+ + Phosphatidylserine (dihexadecanoyl, n-C16:0) -> CO2 + Phosphatidylethanolamine (dihexadecanoyl, n-C16:0) in the cytosol. Phosphatidylserine decarboxylase (n-C16:0) (EC 4.1.1.65), encoded by psd.
- Glycerol 3-phosphate + Cis-hexadec-9-enoyl-[acyl-carrier protein] (n-C16:1) -> 1-hexadec-9-enoyl-sn-glycerol 3-phosphate + Acyl carrier protein in the cytosol. Glycerol-3-phosphate acyltransferase (C16:1) (EC 2.3.1.15), encoded by acpP and plsB.
- 1-hexadec-9-enoyl-sn-glycerol 3-phosphate + Cis-hexadec-9-enoyl-[acyl-carrier protein] (n-C16:1) -> Acyl carrier protein + 1,2-dihexadec-9-enoyl-sn-glycerol 3-phosphate in the cytosol. 1-hexadec-7-enoyl-sn-glycerol 3-phosphate O-acyltransferase (n-C16:1) (EC 2.3.1.51), encoded by plsC.
- CTP + H+ + 1,2-dihexadec-9-enoyl-sn-glycerol 3-phosphate -> CDP-1,2-dihexadec-9-enoylglycerol + Diphosphate in the cytosol. CDP-diacylglycerol synthetase (n-C16:1) (EC 2.7.7.41), encoded by cdsA.
- CDP-1,2-dihexadec-9-enoylglycerol + H2O -> CMP + 2 H+ + 1,2-dihexadec-9-enoyl-sn-glycerol 3-phosphate in the cytosol. CDP-Diacylglycerol pyrophostatase (n-C16:1) (EC 3.6.1.26), encoded by cdh.
- H2O + 1,2-dihexadec-9-enoyl-sn-glycerol 3-phosphate -> 1,2-Diacyl-sn-glycerol (dihexadec-9-enoyl, n-C16:1) + Phosphate in the cytosol. Phosphatidate phosphatase (n-C16:1), encoded by pgpB.
- 1,2-Diacyl-sn-glycerol (dihexadec-9-enoyl, n-C16:1) + ATP -> ADP + H+ + 1,2-dihexadec-9-enoyl-sn-glycerol 3-phosphate in the cytosol. Diacylglycerol kinase (n-C16:1), encoded by dgkA.
- CDP-1,2-dihexadec-9-enoylglycerol + L-Serine -> CMP + H+ + Phosphatidylserine (dihexadec-9-enoyl, n-C16:1) in the cytosol. Phosphatidylserine syntase (n-C16:1) (EC 2.7.8.8), encoded by pssA.
- H+ + Phosphatidylserine (dihexadec-9-enoyl, n-C16:1) -> CO2 + Phosphatidylethanolamine (dihexadec-9enoyl, n-C16:1) in the cytosol. Phosphatidylserine decarboxylase (n-C16:1) (EC 4.1.1.65), encoded by psd.
- CDP-1,2-dihexadec-9-enoylglycerol + Glycerol 3-phosphate -> CMP + H+ + Phosphatidylglycerophosphate (dihexadec-9-enoyl, n-C16:1) in the cytosol. Phosphatidylglycerol synthase (n-C16:1) (EC 2.7.8.5), encoded by pgsA.
- H2O + Phosphatidylglycerophosphate (dihexadec-9-enoyl, n-C16:1) -> Phosphatidylglycerol (dihexadec-9-enoyl, n-C16:1) + Phosphate in the cytosol. Phosphatidylglycerol phosphate phosphatase (n-C16:1) (EC 3.1.3.27), encoded by pgpA or pgpB.
- Glycerol 3-phosphate + Octadecanoyl-ACP (n-C18:0ACP) -> 1-octadecanoyl-sn-glycerol 3-phosphate + Acyl carrier protein in the cytosol. Glycerol-3-phosphate acyltransferase (C18:0) (EC 2.3.1.15), encoded by acpP and plsB.
- 1-octadecanoyl-sn-glycerol 3-phosphate + Octadecanoyl-ACP (n-C18:0ACP) -> Acyl carrier protein + 1,2-dioctadecanoyl-sn-glycerol 3-phosphate in the cytosol. 1-octadecanoyl-sn-glycerol 3-phosphate O-acyltransferase (n-C18:0) (EC 2.3.1.51), encoded by plsC.
- CTP + H+ + 1,2-dioctadecanoyl-sn-glycerol 3-phosphate -> CDP-1,2-dioctadecanoylglycerol + Diphosphate in the cytosol. CDP-diacylglycerol synthetase (n-C18:0) (EC 2.7.7.41), encoded by cdsA.
- CDP-1,2-dioctadecanoylglycerol + L-Serine -> CMP + H+ + Phosphatidylserine (dioctadecanoyl, n-C18:0) in the cytosol. Phosphatidylserine syntase (n-C18:0) (EC 2.7.8.8), encoded by pssA.
- H+ + Phosphatidylserine (dioctadecanoyl, n-C18:0) -> CO2 + Phosphatidylethanolamine (dioctadecanoyl, n-C18:0) in the cytosol. Phosphatidylserine decarboxylase (n-C18:0) (EC 4.1.1.65), encoded by psd.
- CDP-1,2-dioctadecanoylglycerol + H2O -> CMP + 2 H+ + 1,2-dioctadecanoyl-sn-glycerol 3-phosphate in the cytosol. CDP-Diacylglycerol pyrophostatase (n-C18:0) (EC 3.6.1.26), encoded by cdh.
- H2O + 1,2-dioctadecanoyl-sn-glycerol 3-phosphate -> 1,2-Diacyl-sn-glycerol (dioctadecanoyl, n-C18:0) + Phosphate in the cytosol. Phosphatidate phosphatase (n-C18:0), encoded by pgpB.
- 1,2-Diacyl-sn-glycerol (dioctadecanoyl, n-C18:0) + ATP -> ADP + H+ + 1,2-dioctadecanoyl-sn-glycerol 3-phosphate in the cytosol. Diacylglycerol kinase (n-C18:0), encoded by dgkA.
- Dodecanoyl-ACP (n-C12:0ACP) + Glycerol 3-phosphate -> 1-dodecanoyl-sn-glycerol 3-phosphate + Acyl carrier protein in the cytosol. Glycerol-3-phosphate acyltransferase (C12:0) (EC 2.3.1.15), encoded by acpP and plsB.
- 1-dodecanoyl-sn-glycerol 3-phosphate + Dodecanoyl-ACP (n-C12:0ACP) -> Acyl carrier protein + 1,2-didodecanoyl-sn-glycerol 3-phosphate in the cytosol. 1-tetradecanoyl-sn-glycerol 3-phosphate O-acyltransferase (n-C12:0) (EC 2.3.1.51), encoded by plsC.
- H2O + 1,2-didodecanoyl-sn-glycerol 3-phosphate -> 1,2-Diacyl-sn-glycerol (didodecanoyl, n-C12:0) + Phosphate in the cytosol. Phosphatidate phosphatase (n-C12:0), encoded by pgpB.
- 1,2-Diacyl-sn-glycerol (didodecanoyl, n-C12:0) + ATP -> ADP + H+ + 1,2-didodecanoyl-sn-glycerol 3-phosphate in the cytosol. Diacylglycerol kinase (n-C12:0), encoded by dgkA.
- CTP + H+ + 1,2-didodecanoyl-sn-glycerol 3-phosphate -> CDP-1,2-didodecanoylglycerol + Diphosphate in the cytosol. CDP-diacylglycerol synthetase (n-C12:0) (EC 2.7.7.41), encoded by cdsA.
- CDP-1,2-didodecanoylglycerol + Glycerol 3-phosphate -> CMP + H+ + Phosphatidylglycerophosphate (didodecanoyl, n-C12:0) in the cytosol. Phosphatidylglycerol synthase (n-C12:0) (EC 2.7.8.5), encoded by pgsA.
- H2O + Phosphatidylglycerophosphate (didodecanoyl, n-C12:0) -> Phosphatidylglycerol (didodecanoyl, n-C12:0) + Phosphate in the cytosol. Phosphatidylglycerol phosphate phosphatase (n-C14:0) (EC 3.1.3.27), encoded by pgpA or pgpB.
- CDP-1,2-didodecanoylglycerol + H2O -> CMP + 2 H+ + 1,2-didodecanoyl-sn-glycerol 3-phosphate in the cytosol. CDP-Diacylglycerol pyrophostatase (n-C12:0) (EC 3.6.1.26), encoded by cdh.
- CDP-1,2-didodecanoylglycerol + L-Serine -> CMP + H+ + Phosphatidylserine (didodecanoyl, n-C12:0) in the cytosol. Phosphatidylserine syntase (n-C12:0) (EC 2.7.8.8), encoded by pssA.
- H+ + Phosphatidylserine (didodecanoyl, n-C12:0) -> CO2 + Phosphatidylethanolamine (didodecanoyl, n-C12:0) in the cytosol. Phosphatidylserine decarboxylase (n-C12:0) (EC 4.1.1.65), encoded by psd.
- Glycerol 3-phosphate + Tetradecanoyl-phosphate (n-C14:0) -> 1-tetradecanoyl-sn-glycerol 3-phosphate + H+ + Phosphate in the cytosol. Acyl-phosphate:glycerol-3-phosphate acyltransferase (C14:0), encoded by plsY.
- Glycerol 3-phosphate + Tetradecanoyl-phosphate (n-C14:1) -> 1-tetradec-7-enoyl-sn-glycerol 3-phosphate + H+ + Phosphate in the cytosol. Acyl-phosphate:glycerol-3-phosphate acyltransferase (C14:1), encoded by plsY.
- Glycerol 3-phosphate + Octadecanoyl-phosphate (n-C18:1) -> 1-octadec-11-enoyl-sn-glycerol 3-phosphate + H+ + Phosphate in the cytosol. Acyl-phosphate:glycerol-3-phosphate acyltransferase (C18:1), encoded by plsY.
- Glycerol 3-phosphate + Hexadecanoyl-phosphate (n-C16:0) -> 1-hexadecanoyl-sn-glycerol 3-phosphate + H+ + Phosphate in the cytosol. Acyl-phosphate:glycerol-3-phosphate acyltransferase (C16:0), encoded by plsY.
- Glycerol 3-phosphate + Hexadecanoyl-phosphate (n-C16:1) -> 1-hexadec-9-enoyl-sn-glycerol 3-phosphate + H+ + Phosphate in the cytosol. Acyl-phosphate:glycerol-3-phosphate acyltransferase (C16:1), encoded by plsY.
- Glycerol 3-phosphate + Octadecanoyl-phosphate (n-C18:0) -> 1-octadecanoyl-sn-glycerol 3-phosphate + H+ + Phosphate in the cytosol. Acyl-phosphate:glycerol-3-phosphate acyltransferase (C18:0), encoded by plsY.
- Dodecanoly-phosphate (n-C12:0) + Glycerol 3-phosphate -> 1-dodecanoyl-sn-glycerol 3-phosphate + H+ + Phosphate in the cytosol. Acyl-phosphate:glycerol-3-phosphate acyltransferase (C12:0), encoded by plsY.
- 2-Acyl-sn-glycero-3-phosphoethanolamine (n-C14:0) + ATP + Tetradecanoate (n-C14:0) -> AMP + Phosphatidylethanolamine (ditetradecanoyl, n-C14:0) + Diphosphate in the cytosol. 2-acyl-glycerophospho-ethanolamine acyltransferase (n-C14:0), encoded by aas.
- 2-Acyl-sn-glycero-3-phosphoglycerol (n-C14:0) + ATP + Tetradecanoate (n-C14:0) -> AMP + Phosphatidylglycerol (ditetradecanoyl, n-C14:0) + Diphosphate in the cytosol. 2-acyl-glycerophospho-glycerol acyltransferase (n-C14:0), encoded by aas.
- H2O + Phosphatidylethanolamine (dihexadecanoyl, n-C16:0) -> 2-Acyl-sn-glycero-3-phosphoethanolamine (n-C16:0) + H+ + Hexadecanoate (n-C16:0) in the periplasm. Phospholipase A1 (phosphatidylethanolamine, n-C16:0) (periplasm) (EC 3.1.1.32), encoded by pldA.
- H2O + Phosphatidylethanolamine (dihexadec-9enoyl, n-C16:1) -> 2-Acyl-sn-glycero-3-phosphoethanolamine (n-C16:1) + H+ + Hexadecenoate (n-C16:1) in the periplasm. Phospholipase A1 (phosphatidylethanolamine, n-C16:1) (periplasm), encoded by pldA.
- 2-Acyl-sn-glycero-3-phosphoethanolamine (n-C18:0) + H2O -> Sn-Glycero-3-phosphoethanolamine + H+ + Octadecanoate (n-C18:0) in the cytosol. Lysophospholipase L2 (2-acylglycerophosphoethanolamine, n-C18:0) (EC 3.1.1.5), encoded by pldB.
- 2-Acyl-sn-glycero-3-phosphoglycerol (n-C18:0) + ATP + Octadecanoate (n-C18:0) -> AMP + Phosphatidylglycerol (dioctadecanoyl, n-C18:0) + Diphosphate in the cytosol. 2-acyl-glycerophospho-glycerol acyltransferase (n-C18:0), encoded by aas.
- 2-Acyl-sn-glycero-3-phosphoethanolamine (n-C18:0) + ATP + Octadecanoate (n-C18:0) -> AMP + Phosphatidylethanolamine (dioctadecanoyl, n-C18:0) + Diphosphate in the cytosol. 2-acyl-glycerophospho-ethanolamine acyltransferase (n-C18:0) (EC 2.3.1.40), encoded by aas.
- 2-Acyl-sn-glycero-3-phosphoglycerol (n-C16:1) + H2O -> Glycerophosphoglycerol + H+ + Hexadecenoate (n-C16:1) in the cytosol. Lysophospholipase L2 (2-acylglycerophosphoglycerol, n-C16:1), encoded by pldB.
- Glycerophosphoglycerol + H2O -> Glycerol 3-phosphate + Glycerol + H+ in the cytosol. Glycerophosphodiester phosphodiesterase (Glycerophosphoglycerol) (EC 3.1.4.46), encoded by ugpQ.
- 2-Acyl-sn-glycero-3-phosphoethanolamine (n-C16:1) + ATP + Hexadecenoate (n-C16:1) -> AMP + Phosphatidylethanolamine (dihexadec-9enoyl, n-C16:1) + Diphosphate in the cytosol. 2-acyl-glycerophospho-ethanolamine acyltransferase (n-C16:1), encoded by aas.
- 2-Acyl-sn-glycero-3-phosphoglycerol (n-C16:1) + ATP + Hexadecenoate (n-C16:1) -> AMP + Phosphatidylglycerol (dihexadec-9-enoyl, n-C16:1) + Diphosphate in the cytosol. 2-acyl-glycerophospho-glycerol acyltransferase (n-C16:1), encoded by aas.
- 2-Acyl-sn-glycero-3-phosphoglycerol (n-C18:1) + H2O -> Glycerophosphoglycerol + H+ + Octadecenoate (n-C18:1) in the cytosol. Lysophospholipase L2 (2-acylglycerophosphoglycerol, n-C18:1), encoded by pldB.
- 2-Acyl-sn-glycero-3-phosphoglycerol (n-C18:1) + ATP + Octadecenoate (n-C18:1) -> AMP + Phosphatidylglycerol (dioctadec-11-enoyl, n-C18:1) + Diphosphate in the cytosol. 2-acyl-glycerophospho-glycerol acyltransferase (n-C18:1), encoded by aas.
- 2-Acyl-sn-glycero-3-phosphoethanolamine (n-C18:1) + ATP + Octadecenoate (n-C18:1) -> AMP + Phosphatidylethanolamine (dioctadec-11-enoyl, n-C18:1) + Diphosphate in the cytosol. 2-acyl-glycerophospho-ethanolamine acyltransferase (n-C18:1), encoded by aas.
- 2-Acyl-sn-glycero-3-phosphoethanolamine (n-C14:1) + H2O -> Sn-Glycero-3-phosphoethanolamine + H+ + Tetradecenoate (n-C14:1) in the cytosol. Lysophospholipase L2 (2-acylglycerophosphoethanolamine, n-C14:1), encoded by pldB.
- 2-Acyl-sn-glycero-3-phosphoethanolamine (n-C14:1) + ATP + Tetradecenoate (n-C14:1) -> AMP + Phosphatidylethanolamine (ditetradec-7-enoyl, n-C14:1) + Diphosphate in the cytosol. 2-acyl-glycerophospho-ethanolamine acyltransferase (n-C14:1), encoded by aas.
- 2-Acyl-sn-glycero-3-phosphoglycerol (n-C14:1) + ATP + Tetradecenoate (n-C14:1) -> AMP + Phosphatidylglycerol (ditetradec-7-enoyl, n-C14:1) + Diphosphate in the cytosol. 2-acyl-glycerophospho-glycerol acyltransferase (n-C14:1), encoded by aas.
- 2-Acyl-sn-glycero-3-phosphoethanolamine (n-C16:1) + H2O -> Sn-Glycero-3-phosphoethanolamine + H+ + Hexadecenoate (n-C16:1) in the cytosol. Lysophospholipase L2 (2-acylglycerophosphoethanolamine, n-C16:1), encoded by pldB.
- 2-Acyl-sn-glycero-3-phosphoethanolamine (n-C18:1) + H2O -> Sn-Glycero-3-phosphoethanolamine + H+ + Octadecenoate (n-C18:1) in the cytosol. Lysophospholipase L2 (2-acylglycerophosphoethanolamine, n-C18:1), encoded by pldB.
- 2-Acyl-sn-glycero-3-phosphoglycerol (n-C18:0) + H2O -> Glycerophosphoglycerol + H+ + Octadecanoate (n-C18:0) in the cytosol. Lysophospholipase L2 (2-acylglycerophosphoglycerol, n-C18:0), encoded by pldB.
- 2-Acyl-sn-glycero-3-phosphoglycerol (n-C14:1) + H2O -> Glycerophosphoglycerol + H+ + Tetradecenoate (n-C14:1) in the cytosol. Lysophospholipase L2 (2-acylglycerophosphoglycerol, n-C14:1), encoded by pldB.
- H2O + Phosphatidylethanolamine (didodecanoyl, n-C12:0) -> 2-Acyl-sn-glycero-3-phosphoethanolamine (n-C12:0) + Dodecanoate (n-C12:0) + H+ in the periplasm. Phospholipase A1 (phosphatidylethanolamine, n-C12:0) (periplasm), encoded by pldA.
- H2O + Phosphatidylethanolamine (dioctadec-11-enoyl, n-C18:1) -> 2-Acyl-sn-glycero-3-phosphoethanolamine (n-C18:1) + H+ + Octadecenoate (n-C18:1) in the periplasm. Phospholipase A1 (phosphatidylethanolamine, n-C18:1) (periplasm), encoded by pldA.
- H2O + Phosphatidylglycerophosphate (ditetradecanoyl, n-C14:0) -> Phosphatidylglycerol (ditetradecanoyl, n-C14:0) + Phosphate in the periplasm. Phosphatidylglycerol phosphate phosphatase (periplasm, n-C14:0), encoded by pgpA or pgpB.
- H2O + Phosphatidylglycerol (ditetradecanoyl, n-C14:0) -> 2-Acyl-sn-glycero-3-phosphoglycerol (n-C14:0) + H+ + Tetradecanoate (n-C14:0) in the periplasm. Phospholipase A1 (phosphatidylglycerol, n-C14:0) (periplasm), encoded by pldA.
- H2O + Phosphatidylglycerol (ditetradecanoyl, n-C14:0) -> 1-Acyl-sn-glycero-3-phosphoglycerol (n-C14:0) + H+ + Tetradecanoate (n-C14:0) in the periplasm. Phospholipase A2 (phosphatidylglycerol, n-C14:0) (periplasm), encoded by pldA.
- 1-Acyl-sn-glycero-3-phosphoglycerol (n-C14:0) + H2O -> Glycerophosphoglycerol + H+ + Tetradecanoate (n-C14:0) in the periplasm. Lysophospholipase L1 (2-acylglycerophosphoglycerol, n-C14:0) (periplasm), encoded by tesA.
- Glycerophosphoglycerol + H2O -> Glycerol 3-phosphate + Glycerol + H+ in the periplasm. Glycerophosphodiester phosphodiesterase (Glycerophosphoglycerol) (EC 3.1.4.46), encoded by glpQ.
- 2 Phosphatidylglycerol (ditetradecanoyl, n-C14:0) -> Cardiolipin (tetratetradecanoyl, n-C14:0) + Glycerol in the periplasm. Cardiolipin synthase (periplasmic, n-C14:0), encoded by clsA or clsB.
- Cardiolipin (tetratetradecanoyl, n-C14:0) + H2O -> H+ + 1,2-ditetradecanoyl-sn-glycerol 3-phosphate + Phosphatidylglycerol (ditetradecanoyl, n-C14:0) in the periplasm. Cardiolipin hydrolase (periplasm, n-C14:0), no gene assigned.
- H2O + 1,2-ditetradecanoyl-sn-glycerol 3-phosphate -> 1,2-Diacyl-sn-glycerol (ditetradecanoyl, n-C14:0) + Phosphate in the periplasm. Phosphatidate phosphatase (periplasmic, n-C14:0), encoded by pgpB.
- H2O + 1,2-ditetradecanoyl-sn-glycerol 3-phosphate -> 1-tetradecanoyl-sn-glycerol 3-phosphate + H+ + Tetradecanoate (n-C14:0) in the periplasm. Phospholipase A2 (phosphatidate, n-C14:0) (periplasm) (EC 3.1.1.4), encoded by pldA.
- 1-tetradecanoyl-sn-glycerol 3-phosphate + H2O -> Glycerol 3-phosphate + H+ + Tetradecanoate (n-C14:0) in the periplasm. Lysophospholipase L1 (2-acylglycerophosphotidate, n-C14:0) (periplasm) (EC 3.1.1.5), encoded by tesA.